Achromobacter xylosoxidans GCA_016403305.1 (cristalzucsd/Achromobacter_xylosoxidans), a genome-scale metabolic model of Achromobacter xylosoxidans: subsystems with one or two reactions
The model file names no subsystems; reactions are grouped by the subsystem or pathway that their identifiers have in BiGG, VMH, KEGG or MetaCyc, so a group may be only a fragment of its pathway.

Butanoate metabolism
- H2O + CO2 <-> H+ + Bicarbonate in the cytoplasm. HCO3 equilibration reaction (EC 4.2.1.1), encoded by G_QQE58626__46__1 [QQE58626.1] or G_QQE55025__46__1 [QQE55025.1].

Nucleotides and nucleic acids
- O2 + 2 H2O + Urate -> Hydrogen peroxide + CO2 + Allantoin in the cytoplasm. Uricase (EC 1.7.3.3), encoded by G_QQE56956__46__1 [QQE56956.1].

ROS Detoxification
- 2 H+ + 2 Superoxide anion -> O2 + Hydrogen peroxide in the cytoplasm. Superoxide dismutase (EC 1.15.1.1), encoded by G_QQE58849__46__1 [QQE58849.1] or G_QQE58849__46__1 [QQE58849.1] or G_QQE59310__46__1 [QQE59310.1] or G_QQE54755__46__1 [QQE54755.1].
- 2 Hydrogen peroxide -> O2 + 2 H2O in the cytoplasm. Catalase (EC 1.11.1.21, 1.11.1.6), encoded by G_QQE59531__46__1 [QQE59531.1] or G_QQE59899__46__1 [QQE59899.1] or G_QQE59899__46__1 [QQE59899.1] or G_QQE55445__46__1 [QQE55445.1] or G_QQE55445__46__1 [QQE55445.1].

Other Amino Acid Metabolism
- Nicotinamide adenine dinucleotide + Choline -> H+ + Betaine aldehyde + Nicotinamide adenine dinucleotide - reduced in the cytoplasm. Choline dehydrogenase (EC 1.1.1.1), encoded by G_QQE58338__46__1 [QQE58338.1] or G_QQE60140__46__1 [QQE60140.1] or G_QQE55407__46__1 [QQE55407.1].

Alternate Carbon
- S-Adenosyl-L-methionine + Trans-Aconitate -> S-Adenosyl-L-homocysteine + E-3-carboxy-2-pentenedioate 6-methyl ester in the cytoplasm. Trans-aconitate methyltransferase (EC 2.1.1.144), encoded by G_QQE54507__46__1 [QQE54507.1].
- Trans-Aconitate <-> Cis-Aconitate in the cytoplasm. Aconitate isomerase (spontaneous) (EC 5.3.3.7), spontaneous (no gene).

Biomass and maintenance functions
- ATP + H2O -> H+ + ADP + Phosphate in the cytoplasm. ATP maintenance requirement (EC 3.6.1.5, 3.6.3.34, 3.6.3.20, 3.6.3.53, 3.6.3.8, 3.6.3.32, 3.6.4.12, 3.6.3.48, 3.6.3.40, 3.6.3.9, 3.6.3.23, 3.6.3.22, 3.6.3.54, 3.6.3.1, 3.6.1.8, 3.6.3.29, 3.6.3.17, 3.6.3.50, 3.6.3.39, 3.6.3.19, 3.6.3.4, 3.6.3.35, 3.6.3.16, 3.6.4.4, 3.6.3.37, 3.6.4.8, 3.6.3.31, 3.6.3.6, 3.6.4.5, 3.6.3.52, 3.6.3.2, 3.6.3.14, 3.6.3.51, 3.6.3.25, 3.6.3.38, 3.6.3.33, 3.6.3.43, 3.6.4.10, 3.6.4.13, 3.6.3.3, 3.6.3.10, 3.6.3.24, 3.6.3.44, 3.6.3.15, 3.6.3.5, 3.6.1.3, 3.6.1.15, 3.6.4.2, 3.6.4.3, 3.6.3.42, 3.6.3.11, 3.6.3.28, 3.6.3.30, 3.6.4.1, 3.6.4.11, 3.6.3.47, 3.6.4.6, 3.6.3.36, 3.6.3.21, 3.6.3.12, 3.6.3.18, 3.6.3.26, 3.6.3.27, 3.6.3.7, 3.6.4.9, 3.6.4.7, 3.6.3.46, 3.6.3.41, 3.6.3.49), no gene assigned.
- ATP + H2O -> H+ + ADP + Phosphate in the cytoplasm. Nucleoside-triphosphatase (ATP) (EC 3.6.1.5, 3.6.3.34, 3.6.3.20, 3.6.3.53, 3.6.3.8, 3.6.3.32, 3.6.4.12, 3.6.3.48, 3.6.3.40, 3.6.3.9, 3.6.3.23, 3.6.3.22, 3.6.3.54, 3.6.3.1, 3.6.1.8, 3.6.3.29, 3.6.3.17, 3.6.3.50, 3.6.3.39, 3.6.3.19, 3.6.3.4, 3.6.3.35, 3.6.3.16, 3.6.4.4, 3.6.3.37, 3.6.4.8, 3.6.3.31, 3.6.3.6, 3.6.4.5, 3.6.3.52, 3.6.3.2, 3.6.3.14, 3.6.3.51, 3.6.3.25, 3.6.3.38, 3.6.3.33, 3.6.3.43, 3.6.4.10, 3.6.4.13, 3.6.3.3, 3.6.3.10, 3.6.3.24, 3.6.3.44, 3.6.3.15, 3.6.3.5, 3.6.1.3, 3.6.1.15, 3.6.4.2, 3.6.4.3, 3.6.3.42, 3.6.3.11, 3.6.3.28, 3.6.3.30, 3.6.4.1, 3.6.4.11, 3.6.3.47, 3.6.4.6, 3.6.3.36, 3.6.3.21, 3.6.3.12, 3.6.3.18, 3.6.3.26, 3.6.3.27, 3.6.3.7, 3.6.4.9, 3.6.4.7, 3.6.3.46, 3.6.3.41, 3.6.3.49), encoded by G_QQE57113__46__1 [QQE57113.1] or G_QQE56605__46__1 [QQE56605.1].

Selenoamino acid metabolism
- ATP + H2O + Selenide -> Phosphate + AMP + Selenophosphate in the cytoplasm. Selenophosphate synthase (EC 2.7.9.3), encoded by G_QQE55780__46__1 [QQE55780.1].

Cofactor and Prosthetic Group Metabolism
- Hydrogen peroxide + Reduced thioredoxin -> Oxidized thioredoxin + 2 H2O in the cytoplasm. Hydrogen peroxide reductase (thioredoxin) (EC 1.11.1.15, 1.11.1.16), encoded by (G_QQE56764__46__1 [QQE56764.1] and G_QQE56765__46__1 [QQE56765.1]) or G_QQE60756__46__1 [QQE60756.1] or G_QQE58134__46__1 [QQE58134.1] or G_QQE58232__46__1 [QQE58232.1] or G_QQE59284__46__1 [QQE59284.1] or G_QQE58215__46__1 [QQE58215.1].

Iron uptake and metabolism
- 2 Flavodoxin semi oxidized + Nicotinamide adenine dinucleotide phosphate - reduced -> 2 Flavodoxin reduced + H+ + Nicotinamide adenine dinucleotide phosphate in the cytoplasm. Flavodoxin reductase (NADPH), encoded by G_QQE56797__46__1 [QQE56797.1].

Benzoate degradation
- 3-Oxoadipyl-CoA + Coenzyme A -> Acetyl-CoA + Succinyl-CoA in the cytoplasm. 3-oxoadipyl-CoA thiolase (EC 2.3.1.16, 2.3.1.174), encoded by G_QQE55561__46__1 [QQE55561.1] or G_QQE57906__46__1 [QQE57906.1] or G_QQE58858__46__1 [QQE58858.1] or G_QQE59136__46__1 [QQE59136.1] or G_QQE59469__46__1 [QQE59469.1] or G_QQE59475__46__1 [QQE59475.1] or G_QQE59720__46__1 [QQE59720.1] or G_QQE59724__46__1 [QQE59724.1] or G_QQE59964__46__1 [QQE59964.1] or G_QQE59307__46__1 [QQE59307.1].

Glutathione metabolism
- 2 Reduced glutathione + Hydrogen peroxide -> 2 H2O + Oxidized glutathione in the cytoplasm. Glutathione peridoxase (EC 1.11.1.9), encoded by G_QQE58134__46__1 [QQE58134.1].

Terpenoid backbone biosynthesis
- Hydroxymethylglutaryl CoA -> Acetyl-CoA + Acetoacetate in the cytoplasm. Hydroxymethylglutaryl-CoA lyase (EC 4.1.3.4), encoded by G_QQE55123__46__1 [QQE55123.1].

Glycine, serine and threonine metabolism
- Nicotinamide adenine dinucleotide + H2O + Betaine aldehyde -> 2 H+ + Glycine betaine + Nicotinamide adenine dinucleotide - reduced in the cytoplasm. Betaine-aldehyde dehydrogenase (EC 1.2.1.8), encoded by G_QQE57505__46__1 [QQE57505.1].

Alternate Carbon and Nitrogen source, Amines and Polyamines Metabolism
- Nicotinamide adenine dinucleotide phosphate + H2O + Betaine aldehyde -> 2 H+ + Glycine betaine + Nicotinamide adenine dinucleotide phosphate - reduced in the cytoplasm. Betaine-aldehyde dehydrogenase (EC 1.2.1.8), encoded by G_QQE57505__46__1 [QQE57505.1].

Sulfite metabolism
- Hydrogen cyanide + Thiosulfate -> Thiocyanate + H+ + Sulfite in the cytoplasm. Cyanide sulfurtransferase (EC 2.8.1.1), encoded by G_QQE57161__46__1 [QQE57161.1] or G_QQE58577__46__1 [QQE58577.1].

Riboflavin metabolism
- H2O + FMN -> Phosphate + Riboflavin in the cytoplasm. Acid phosphatase (FMN) (EC 3.1.3.102, 3.1.3.2), encoded by G_QQE59753__46__1 [QQE59753.1].